A KEGG organism pathway
Organism: Thalassiosira pseudonana (Eukaryotes > Protists > Stramenopiles > Diatoms)
Projected from a reference pathway through KEGG orthologs, so not all of it need apply to this organism.

[Reaction sequence 1]
Step 1: beta-D-Glucose 6-phosphate <=> D-Glucono-1,5-lactone 6-phosphate. beta-D-Glucose 6-phosphate + NADP+ <=> D-Glucono-1,5-lactone 6-phosphate + NADPH + H+ (R02736, EC 1.1.1.363, 1.1.1.49). Catalysed by glucose-6-phosphate 1-dehydrogenase: THAPSDRAFT_34514. Alternatively: beta-D-Glucose 6-phosphate + NAD+ <=> D-Glucono-1,5-lactone 6-phosphate + NADH + H+ (R10907, EC 1.1.1.363). Catalysed by glucose-6-phosphate 1-dehydrogenase: THAPSDRAFT_34514.
Step 2: D-Glucono-1,5-lactone 6-phosphate <=> 6-Phospho-D-gluconate. D-Glucono-1,5-lactone 6-phosphate + H2O <=> 6-Phospho-D-gluconate (R02035, EC 3.1.1.31). Catalysed by 6-phosphogluconolactonase: THAPSDRAFT_10378, THAPSDRAFT_5080.
Step 3: 6-Phospho-D-gluconate <=> D-Ribulose 5-phosphate. 6-Phospho-D-gluconate + NADP+ <=> D-Ribulose 5-phosphate + CO2 + NADPH + H+ (R01528, EC 1.1.1.44). Catalysed by 6-phosphogluconate dehydrogenase: PGD1 (THAPSDRAFT_33343), THAPSDRAFT_3900. Alternatively: 6-Phospho-D-gluconate + NAD+ <=> D-Ribulose 5-phosphate + CO2 + NADH + H+ (R10221, EC 1.1.1.343). Catalysed by 6-phosphogluconate dehydrogenase: PGD1, THAPSDRAFT_3900.

[Reaction sequence 2]
Step 1: Sulfate <=> Adenylyl sulfate. ATP + Sulfate <=> Diphosphate + Adenylyl sulfate (R00529, EC 2.7.7.4). Catalysed by sulfate adenylyltransferase: THAPSDRAFT_1326; 3'-phosphoadenosine 5'-phosphosulfate synthase: THAPSDRAFT_269714.
Step 2: Adenylyl sulfate <=> 3'-Phosphoadenylyl sulfate. ATP + Adenylyl sulfate <=> ADP + 3'-Phosphoadenylyl sulfate (R00509, EC 2.7.1.25). Catalysed by adenylylsulfate kinase: ASK1 (THAPSDRAFT_35055); 3'-phosphoadenosine 5'-phosphosulfate synthase: THAPSDRAFT_269714.
Step 3: 3'-Phosphoadenylyl sulfate <=> Sulfite. Thioredoxin + 3'-Phosphoadenylyl sulfate <=> Thioredoxin disulfide + Sulfite + Adenosine 3',5'-bisphosphate (R02021, EC 1.8.4.8). Catalysed by phosphoadenosine phosphosulfate reductase: THAPS_35690.
Step 4: Sulfite <=> Hydrogen sulfide. Hydrogen sulfide + 6 Oxidized ferredoxin + 3 H2O <=> Sulfite + 6 Reduced ferredoxin + 6 H+ (R00859, EC 1.8.7.1). Catalysed by sulfite reductase (ferredoxin): THAPSDRAFT_270365.

[Reaction sequence 3]
Step 1: Nitrate <=> Nitrite. Nitrite + NAD+ + H2O <=> Nitrate + NADH + H+ (R00794, EC 1.7.1.1, 1.7.1.2). Catalysed by nitrate reductase (NAD(P)H): THAPSDRAFT_25299. Alternatively: Nitrite + NADP+ + H2O <=> Nitrate + NADPH + H+ (R00796, EC 1.7.1.2, 1.7.1.3). Catalysed by nitrate reductase (NAD(P)H): THAPSDRAFT_25299.
Step 2: Nitrite <=> Ammonia. Ammonia + 2 H2O + 6 Oxidized ferredoxin <=> Nitrite + 6 Reduced ferredoxin + 6 H+ (R00790, EC 1.7.7.1). Catalysed by ferredoxin-nitrite reductase: NIR_2 (THAPSDRAFT_262125).

[Reaction sequence 4]
Step 1: Phosphoenolpyruvate + CO2 <=> Oxaloacetate. Orthophosphate + Oxaloacetate <=> H2O + Phosphoenolpyruvate + CO2 (R00345, EC 4.1.1.31). Catalysed by phosphoenolpyruvate carboxylase: PPC2 (THAPSDRAFT_34543).
Step 2: Oxaloacetate <=> (S)-Malate. (S)-Malate + NAD+ <=> Oxaloacetate + NADH + H+ (R00342, EC 1.1.1.37). Catalysed by malate dehydrogenase: THAPS_41425; malate dehydrogenase: MDH1 (THAPSDRAFT_20726).

[Reaction sequence 5]
Step 1: (S)-Malate <=> Pyruvate + CO2. (S)-Malate + NADP+ <=> Pyruvate + CO2 + NADPH + H+ (R00216, EC 1.1.1.40). Catalysed by malate dehydrogenase (oxaloacetate-decarboxylating)(NADP+): MAO1 (THAPSDRAFT_34030).
Step 2: Pyruvate <=> Phosphoenolpyruvate. ATP + Pyruvate + Orthophosphate <=> AMP + Phosphoenolpyruvate + Diphosphate (R00206, EC 2.7.9.1). Catalysed by pyruvate, orthophosphate dikinase: PDK1_2 (THAPSDRAFT_5500).

[Reaction sequence 6 (genes listed for only part of it)]
Step 1: CO2 + D-Ribulose 1,5-bisphosphate <=> 3-Phospho-D-glycerate. D-Ribulose 1,5-bisphosphate + CO2 + H2O <=> 2 3-Phospho-D-glycerate (R00024, EC 4.1.1.39). Catalysed by ribulose-bisphosphate carboxylase large chain: RBL (THAPSDRAFT_bd2088).
Step 2: 3-Phospho-D-glycerate <=> 3-Phospho-D-glyceroyl phosphate. ATP + 3-Phospho-D-glycerate <=> ADP + 3-Phospho-D-glyceroyl phosphate (R01512, EC 2.7.2.3). Catalysed by phosphoglycerate kinase: PGK5 (THAPSDRAFT_25116), PGK4 (THAPSDRAFT_269057), PGK1 (THAPSDRAFT_39901), PGK3 (THAPSDRAFT_42577), THAPS_270304.
Step 3: 3-Phospho-D-glyceroyl phosphate <=> D-Glyceraldehyde 3-phosphate. D-Glyceraldehyde 3-phosphate + Orthophosphate + NAD+ <=> 3-Phospho-D-glyceroyl phosphate + NADH + H+ (R01061, EC 1.2.1.12). Catalysed by glyceraldehyde 3-phosphate dehydrogenase (phosphorylating): THAPSDRAFT_28239, gapC3 (THAPSDRAFT_28241), GAPD4 (THAPSDRAFT_28334), GAPD1 (THAPSDRAFT_31383).
Step 4: D-Glyceraldehyde 3-phosphate <=> Glycerone phosphate (R01015, EC 5.3.1.1). Catalysed by triosephosphate isomerase (TIM): TPI2 (THAPS_30380).
Step 5: D-Glyceraldehyde 3-phosphate + Glycerone phosphate <=> D-Fructose 1,6-bisphosphate. D-Fructose 1,6-bisphosphate <=> Glycerone phosphate + D-Glyceraldehyde 3-phosphate (R01068, EC 4.1.2.13). Catalysed by fructose-bisphosphate aldolase, class I: ALDO4 (THAPSDRAFT_11761); fructose-bisphosphate aldolase, class II: ALDO2 (THAPSDRAFT_21748), THAPSDRAFT_270288, THAPSDRAFT_270396.
Step 6: D-Fructose 1,6-bisphosphate <=> D-Fructose 6-phosphate. D-Fructose 1,6-bisphosphate + H2O <=> D-Fructose 6-phosphate + Orthophosphate (R00762, EC 3.1.3.11). Catalysed by fructose-1,6-bisphosphatase I: THAPSDRAFT_256250, THAPSDRAFT_5601, THAPS_25437.
Step 7: D-Fructose 6-phosphate + D-Glyceraldehyde 3-phosphate <=> D-Erythrose 4-phosphate + D-Xylulose 5-phosphate (R01067, EC 2.2.1.1). Catalysed by transketolase: TKT2 (THAPSDRAFT_21175), TKT1 (THAPSDRAFT_26678).
Step 8: D-Erythrose 4-phosphate + Glycerone phosphate <=> Sedoheptulose 1,7-bisphosphate. Sedoheptulose 1,7-bisphosphate <=> Glycerone phosphate + D-Erythrose 4-phosphate (R01829, EC 4.1.2.13). Catalysed by fructose-bisphosphate aldolase, class I: ALDO4; fructose-bisphosphate aldolase, class II: ALDO2, THAPSDRAFT_270288, THAPSDRAFT_270396.
Step 9: From the product of step 7: D-Erythrose 4-phosphate + D-Fructose 6-phosphate <=> Sedoheptulose 7-phosphate + D-Glyceraldehyde 3-phosphate. Sedoheptulose 7-phosphate + D-Glyceraldehyde 3-phosphate <=> D-Erythrose 4-phosphate + D-Fructose 6-phosphate (R08575, EC 2.2.1.2). Catalysed by transaldolase: TAL1_1 (THAPSDRAFT_27187), THAPSDRAFT_4331.
Step 10: From the product of step 8: Sedoheptulose 1,7-bisphosphate <=> Sedoheptulose 7-phosphate. Sedoheptulose 1,7-bisphosphate + H2O <=> Sedoheptulose 7-phosphate + Orthophosphate (R01845, EC 3.1.3.37). Catalysed by sedoheptulose-bisphosphatase: THAPSDRAFT_270391.
Step 11: Sedoheptulose 7-phosphate + D-Glyceraldehyde 3-phosphate <=> D-Ribose 5-phosphate + D-Xylulose 5-phosphate (R01641, EC 2.2.1.1). Catalysed by transketolase: TKT2, TKT1.
Step 12: D-Ribose 5-phosphate <=> D-Ribulose 5-phosphate (R01056, EC 5.3.1.6). Catalysed by ribose 5-phosphate isomerase A: THAPSDRAFT_270308, RPI2 (THAPSDRAFT_32252).
Step 13: From the product of step 11: D-Xylulose 5-phosphate <=> D-Ribulose 5-phosphate. Reaction R01529. No gene is listed for this step.
Step 14: D-Ribulose 5-phosphate <=> D-Ribulose 1,5-bisphosphate. ATP + D-Ribulose 5-phosphate <=> ADP + D-Ribulose 1,5-bisphosphate (R01523, EC 2.7.1.19). Catalysed by phosphoribulokinase: PRK1 (THAPSDRAFT_4376).

[Reaction sequence 7 (genes listed for only part of it)]
Step 1: beta-D-Glucose 6-phosphate <=> D-Glucono-1,5-lactone 6-phosphate. Reaction R02736 (THAPSDRAFT_34514), as in step 1 of reaction sequence 1. Alternatively: Reaction R10907 (THAPSDRAFT_34514), as in step 1 of reaction sequence 1.
Step 2: D-Glucono-1,5-lactone 6-phosphate <=> 6-Phospho-D-gluconate. Reaction R02035 (THAPSDRAFT_10378, THAPSDRAFT_5080), as in step 2 of reaction sequence 1.
Step 3: 6-Phospho-D-gluconate <=> D-Ribulose 5-phosphate. Reaction R01528 (PGD1, THAPSDRAFT_3900), as in step 3 of reaction sequence 1. Alternatively: Reaction R10221 (PGD1, THAPSDRAFT_3900), as in step 3 of reaction sequence 1.
Step 4: D-Ribulose 5-phosphate <=> D-Xylulose 5-phosphate. Reaction R01529. No gene is listed for this step.
Step 5: From the product of step 3: D-Ribulose 5-phosphate <=> D-Ribose 5-phosphate. Reaction R01056 (THAPSDRAFT_270308, RPI2), as in step 12 of reaction sequence 6.
Step 6: D-Ribose 5-phosphate + D-Xylulose 5-phosphate <=> Sedoheptulose 7-phosphate + D-Glyceraldehyde 3-phosphate. Reaction R01641 (TKT2, TKT1), as in step 11 of reaction sequence 6.
Step 7: Sedoheptulose 7-phosphate + D-Glyceraldehyde 3-phosphate <=> D-Erythrose 4-phosphate + D-Fructose 6-phosphate. Reaction R08575 (TAL1_1, THAPSDRAFT_4331), as in step 9 of reaction sequence 6.
Step 8: D-Erythrose 4-phosphate + D-Xylulose 5-phosphate <=> D-Fructose 6-phosphate + D-Glyceraldehyde 3-phosphate. Reaction R01067 (TKT2, TKT1), as in step 7 of reaction sequence 6.
Step 9: D-Fructose 6-phosphate <=> alpha-D-Glucose 6-phosphate. alpha-D-Glucose 6-phosphate <=> D-Fructose 6-phosphate (R13199, EC 5.3.1.9). Catalysed by glucose-6-phosphate isomerase: THAPSDRAFT_270301, GPI3 (THAPSDRAFT_39973).
Step 10: alpha-D-Glucose 6-phosphate <=> beta-D-Glucose 6-phosphate (R02739, EC 5.1.3.15, 5.3.1.9). Catalysed by glucose-6-phosphate 1-epimerase: THAPSDRAFT_23958, THAPSDRAFT_31636; glucose-6-phosphate isomerase: THAPSDRAFT_270301, GPI3.

[Reaction sequence 8 (genes listed for only part of it)]
Step 1: Phosphoenolpyruvate <=> Oxaloacetate. Reaction R00345 (PPC2), as in step 1 of reaction sequence 4.
Step 2: Oxaloacetate <=> L-Aspartate. L-Aspartate + 2-Oxoglutarate <=> Oxaloacetate + L-Glutamate (R00355, EC 2.6.1.1). Catalysed by aspartate aminotransferase, mitochondrial: AAT2 (THAPSDRAFT_31424), AAT1_2 (THAPS_269248).
Step 3: L-Aspartate <=> Oxaloacetate. Reaction R00355 (AAT2, AAT1_2), as in step 2 of reaction sequence 8.
Step 4: Oxaloacetate <=> (S)-Malate. Reaction R00342 (THAPS_41425, MDH1), as in step 2 of reaction sequence 4.
Step 5: (S)-Malate <=> Pyruvate. Reaction R00214. No gene is listed for this step.
Step 6: Pyruvate <=> L-Alanine. L-Alanine + 2-Oxoglutarate <=> Pyruvate + L-Glutamate (R00258, EC 2.6.1.2). Catalysed by alanine transaminase: ALAT_1 (THAPSDRAFT_412), ALAT_2 (THAPS_35402).
Step 7: L-Alanine <=> Pyruvate. Reaction R00258 (ALAT_1, ALAT_2), as in step 6 of reaction sequence 8.
Step 8: Pyruvate <=> Phosphoenolpyruvate. Reaction R00206 (PDK1_2), as in step 2 of reaction sequence 5.

[Further reactions]
  Acetyl-CoA <=> Malonyl-CoA. ATP + Acetyl-CoA + HCO3- <=> ADP + Orthophosphate + Malonyl-CoA (R00742, EC 6.4.1.2). Catalysed by acetyl-CoA carboxylase / biotin carboxylase 1: THAPSDRAFT_12234, ACC (THAPS_6770).
  3-Hydroxypropionyl-CoA <=> Propenoyl-CoA. 3-Hydroxypropionyl-CoA <=> Propenoyl-CoA + H2O (R03045, EC 4.2.1.17). Catalysed by enoyl-CoA hydratase: THAPSDRAFT_34511; enoyl-CoA hydratase / long-chain 3-hydroxyacyl-CoA dehydrogenase: THAPSDRAFT_26365.
  Propanoyl-CoA <=> (S)-Methylmalonyl-CoA. ATP + Propanoyl-CoA + HCO3- <=> ADP + Orthophosphate + (S)-Methylmalonyl-CoA (R01859, EC 6.4.1.3). Catalysed by propionyl-CoA carboxylase alpha subunit: THAPSDRAFT_263480; propionyl-CoA carboxylase beta subunit: PCC1 (THAPSDRAFT_32789).
  (R)-Methylmalonyl-CoA <=> Succinyl-CoA (R00833, EC 5.4.99.2). Catalysed by methylmalonyl-CoA mutase: MCM1 (THAPSDRAFT_33685).
  Succinate <=> Fumarate. Quinone + Succinate <=> Hydroquinone + Fumarate (R02164, EC 1.3.5.1). Catalysed by succinate dehydrogenase (ubiquinone) flavoprotein subunit: THAPSDRAFT_42475; succinate dehydrogenase (ubiquinone) iron-sulfur subunit: SDH1 (THAPSDRAFT_32945); succinate dehydrogenase (ubiquinone) cytochrome b560 subunit: THAPSDRAFT_9849.
  Fumarate <=> (S)-Malate. (S)-Malate <=> Fumarate + H2O (R01082, EC 4.2.1.2). Catalysed by fumarate hydratase, class I: FUM1 (THAPSDRAFT_22464); fumarate hydratase, class II: THAPSDRAFT_24123.
  Crotonoyl-CoA <=> (S)-3-Hydroxybutanoyl-CoA. (S)-3-Hydroxybutanoyl-CoA <=> Crotonoyl-CoA + H2O (R03026, EC 4.2.1.17). Catalysed by enoyl-CoA hydratase: THAPSDRAFT_34511; enoyl-CoA hydratase / long-chain 3-hydroxyacyl-CoA dehydrogenase: THAPSDRAFT_26365.
  (S)-3-Hydroxybutanoyl-CoA <=> Acetoacetyl-CoA. (S)-3-Hydroxybutanoyl-CoA + NAD+ <=> Acetoacetyl-CoA + NADH + H+ (R01975, EC 1.1.1.35). Catalysed by 3-hydroxyacyl-CoA dehydrogenase: THAPSDRAFT_11182.
  Acetoacetyl-CoA <=> Acetyl-CoA. 2 Acetyl-CoA <=> CoA + Acetoacetyl-CoA (R00238, EC 2.3.1.9). Catalysed by acetyl-CoA C-acetyltransferase: AAT1_1 (THAPSDRAFT_28651).
  Pyruvate <=> Oxaloacetate. ATP + Pyruvate + HCO3- <=> ADP + Orthophosphate + Oxaloacetate (R00344, EC 6.4.1.1). Catalysed by pyruvate carboxylase: THAPSDRAFT_11075, THAPSDRAFT_269908.
  Oxaloacetate + Acetyl-CoA <=> Citrate. Citrate + CoA <=> Acetyl-CoA + H2O + Oxaloacetate (R00351, EC 2.3.3.1). Catalysed by citrate synthase: CSN1 (THAPSDRAFT_11411).
  2-Oxoglutarate <=> L-Glutamate. L-Glutamate + NADP+ + H2O <=> 2-Oxoglutarate + Ammonia + NADPH + H+ (R00248, EC 1.4.1.13, 1.4.1.4). Catalysed by glutamate dehydrogenase (NADP+): GDH_2 (THAPSDRAFT_26192), GDH_1 (THAPSDRAFT_38359); glutamate synthase (NADPH) small chain: gltD (THAPSDRAFT_269160).
  Glutaryl-CoA <=> Crotonoyl-CoA. Glutaryl-CoA + Electron-transferring flavoprotein <=> Crotonoyl-CoA + Reduced electron-transferring flavoprotein + CO2 (R02488, EC 1.3.8.6). Catalysed by glutaryl-CoA dehydrogenase: GCD1 (THAPSDRAFT_23830).
  L-2-Aminoadipate <=> 2-Oxoadipate. L-2-Aminoadipate + 2-Oxoglutarate <=> 2-Oxoadipate + L-Glutamate (R01939, EC 2.6.1.39). Catalysed by kynurenine/2-aminoadipate aminotransferase: THAPSDRAFT_34647.
  Glycine <=> L-Serine. 5,10-Methylenetetrahydrofolate + Glycine + H2O <=> Tetrahydrofolate + L-Serine (R00945, EC 2.1.2.1). Catalysed by glycine hydroxymethyltransferase: THAPSDRAFT_26031, THAPSDRAFT_26190, THAPS_269942.
  D-Glycerate <=> 2-Phospho-D-glycerate. D-Glycerate + ATP <=> 2-Phospho-D-glycerate + ADP (R08572, EC 2.7.1.165). Catalysed by glycerate 2-kinase: THAPSDRAFT_261750.
  2-Phospho-D-glycerate <=> Phosphoenolpyruvate. 2-Phospho-D-glycerate <=> Phosphoenolpyruvate + H2O (R00658, EC 4.2.1.11). Catalysed by enolase 1/2/3: ENO1 (THAPSDRAFT_40391), ENO2 (THAPSDRAFT_40771).
  5-Carboxy-2-pentenoyl-CoA <=> (3S)-3-Hydroxyadipyl-CoA. 5-Carboxy-2-pentenoyl-CoA + H2O <=> (3S)-3-Hydroxyadipyl-CoA (R06942, EC 4.2.1.17). Catalysed by enoyl-CoA hydratase: THAPSDRAFT_34511; enoyl-CoA hydratase / long-chain 3-hydroxyacyl-CoA dehydrogenase: THAPSDRAFT_26365.
  (3S)-3-Hydroxyadipyl-CoA <=> 3-Oxoadipyl-CoA. (3S)-3-Hydroxyadipyl-CoA + NAD+ <=> 3-Oxoadipyl-CoA + NADH + H+ (R06941, EC 1.1.1.35). Catalysed by 3-hydroxyacyl-CoA dehydrogenase: THAPSDRAFT_11182.
  Acetate <=> Acetyl-CoA. ATP + Acetate + CoA <=> AMP + Diphosphate + Acetyl-CoA (R00235, EC 6.2.1.1). Catalysed by acetyl-CoA synthetase: ACS2_2 (THAPSDRAFT_270246), ACAS2 (THAPSDRAFT_34187).
  Formate + Tetrahydrofolate <=> 10-Formyltetrahydrofolate. Tetrahydrofolate + Formate + ATP <=> ADP + Orthophosphate + 10-Formyltetrahydrofolate (R00943, EC 6.3.4.3). Catalysed by formate--tetrahydrofolate ligase: THAPSDRAFT_33000.
  10-Formyltetrahydrofolate <=> 5,10-Methenyltetrahydrofolate. 5,10-Methenyltetrahydrofolate + H2O <=> 10-Formyltetrahydrofolate + H+ (R01655, EC 3.5.4.9). Catalysed by methylenetetrahydrofolate dehydrogenase (NADP+) / methenyltetrahydrofolate cyclohydrolase: THAPSDRAFT_34399.
  5,10-Methenyltetrahydrofolate <=> 5,10-Methylenetetrahydrofolate. 5,10-Methylenetetrahydrofolate + NADP+ <=> 5,10-Methenyltetrahydrofolate + NADPH (R01220, EC 1.5.1.5). Catalysed by methylenetetrahydrofolate dehydrogenase (NADP+) / methenyltetrahydrofolate cyclohydrolase: THAPSDRAFT_34399.
  5,10-Methylenetetrahydrofolate <=> 5-Methyltetrahydrofolate. 5-Methyltetrahydrofolate + NAD+ <=> 5,10-Methylenetetrahydrofolate + NADH + H+ (R07168, EC 1.5.1.54). Catalysed by methylenetetrahydrofolate reductase (NADH): THAPSDRAFT_13444, THAPSDRAFT_27273.
  (2R)-3-Sulfolactate <=> 3-Sulfopyruvate. (2R)-3-Sulfolactate + NAD+ <=> 3-Sulfopyruvate + NADH + H+ (R07136, EC 1.1.1.37). Catalysed by malate dehydrogenase: THAPS_41425; malate dehydrogenase: MDH1.
  L-Aspartate <=> 4-Phospho-L-aspartate. ATP + L-Aspartate <=> ADP + 4-Phospho-L-aspartate (R00480, EC 2.7.2.4). Catalysed by aspartate kinase: THAPSDRAFT_269371; bifunctional aspartokinase / homoserine dehydrogenase 1: THAPS_29008.
  3-Oxopropanoate <=> Acetyl-CoA. 3-Oxopropanoate + CoA + NAD+ <=> Acetyl-CoA + CO2 + NADH + H+ (R00705, EC 1.2.1.18, 1.2.1.27). Catalysed by malonate-semialdehyde dehydrogenase (acetylating) / methylmalonate-semialdehyde dehydrogenase: THAPSDRAFT_25495.
  3-Oxopropanoate <=> Acetyl-CoA. 3-Oxopropanoate + CoA + NADP+ <=> Acetyl-CoA + CO2 + NADPH + H+ (R00706, EC 1.2.1.18). Catalysed by malonate-semialdehyde dehydrogenase (acetylating) / methylmalonate-semialdehyde dehydrogenase: THAPSDRAFT_25495.
  D-Fructose 6-phosphate <=> D-Fructose 1,6-bisphosphate. ATP + D-Fructose 6-phosphate <=> ADP + D-Fructose 1,6-bisphosphate (R00756, EC 2.7.1.11). Catalysed by 6-phosphofructokinase 1: PFK1 (THAPSDRAFT_31232).
  D-Galacturonate <=> L-Galactonate. L-Galactonate + NADP+ <=> D-Galacturonate + NADPH + H+ (R07676, EC 1.1.1.-). Catalysed by D-galacturonate reductase: THAPSDRAFT_24812.
  Acetaldehyde <=> Acetate. Acetaldehyde + NAD+ + H2O <=> Acetate + NADH + H+ (R00710, EC 1.2.1.3). Catalysed by aldehyde dehydrogenase (NAD+): ALD3 (THAPSDRAFT_21238), ALD1 (THAPSDRAFT_268550), THAPS_35420.
  Glycolate <=> Glyoxylate. Glycolate + Oxygen <=> Glyoxylate + Hydrogen peroxide (R00475, EC 1.1.3.15). Catalysed by (S)-2-hydroxy-acid oxidase: GOX (THAPSDRAFT_406).
  Succinate <=> Succinyl-CoA. ITP + Succinate + CoA <=> IDP + Orthophosphate + Succinyl-CoA (R00727, EC 6.2.1.4). Catalysed by succinyl-CoA synthetase alpha subunit: SCS2 (THAPSDRAFT_411); succinyl-CoA synthetase beta subunit: SCS1 (THAPSDRAFT_31362).
  Fumarate + Acetoacetate <=> 4-Fumarylacetoacetate. Acetoacetate + Fumarate <=> 4-Fumarylacetoacetate + H2O (R01364, EC 3.7.1.2). Catalysed by fumarylacetoacetase: THAPSDRAFT_33724.
  (S)-Malate <=> Glyoxylate. (S)-Malate + CoA <=> Acetyl-CoA + H2O + Glyoxylate (R00472, EC 2.3.3.9). Catalysed by malate synthase: THAPSDRAFT_26293.
  Pyruvate <=> Phosphoenolpyruvate. ATP + Pyruvate <=> ADP + Phosphoenolpyruvate (R00200, EC 2.7.1.40). Catalysed by pyruvate kinase: PYK2 (THAPSDRAFT_22345), PYK4 (THAPSDRAFT_264583), THAPSDRAFT_31810, PYK1 (THAPSDRAFT_40393).
  Pyruvate <=> Acetyl-CoA. Pyruvate + CoA + NAD+ <=> Acetyl-CoA + CO2 + NADH + H+ (R00209, EC 1.2.1.104). Catalysed by pyruvate dehydrogenase E1 component subunit alpha: THAPSDRAFT_16169, PDHA1 (THAPSDRAFT_268374); pyruvate dehydrogenase E1 component subunit beta: PDHB1 (THAPSDRAFT_8778); dihydrolipoyl dehydrogenase: DLDH2 (THAPSDRAFT_24399), LPD (THAPSDRAFT_36716); pyruvate dehydrogenase E2 component (dihydrolipoyllysine-residue acetyltransferase): LAT1_2 (THAPSDRAFT_21177), LAT2 (THAPSDRAFT_268280), THAPSDRAFT_547.
  L-Glutamate <=> L-Glutamine. 2 L-Glutamate + 2 Oxidized ferredoxin <=> L-Glutamine + 2-Oxoglutarate + 2 Reduced ferredoxin + 2 H+ (R00021, EC 1.4.7.1). Catalysed by glutamate synthase (ferredoxin): glsF (THAPSDRAFT_269900).
  L-Glutamate <=> L-Glutamine. 2 L-Glutamate + NAD+ <=> L-Glutamine + 2-Oxoglutarate + NADH + H+ (R00093, EC 1.4.1.14). Catalysed by glutamate synthase (NADH): THAPSDRAFT_29861.
  L-Glutamate <=> L-Glutamine. 2 L-Glutamate + NADP+ <=> L-Glutamine + 2-Oxoglutarate + NADPH + H+ (R00114, EC 1.4.1.13). Catalysed by glutamate synthase (NADPH) small chain: gltD.
  L-Glutamate <=> 2-Oxoglutarate. L-Glutamate + NAD+ + H2O <=> 2-Oxoglutarate + Ammonia + NADH + H+ (R00243, EC 1.4.1.2). Catalysed by glutamate dehydrogenase: THAPSDRAFT_268335.
  2-Oxoglutarate <=> Succinyl-CoA. 2-Oxoglutarate + CoA + NAD+ <=> Succinyl-CoA + CO2 + NADH + H+ (R08549, EC 1.2.1.105). Catalysed by 2-oxoglutarate dehydrogenase E1 component: THAPSDRAFT_269718; dihydrolipoyl dehydrogenase: DLDH2, LPD; 2-oxoglutarate dehydrogenase E2 component (dihydrolipoamide succinyltransferase): THAPSDRAFT_36971.
  L-Glutamate <=> L-Glutamyl-tRNA(Glu). tRNA(Glu) + L-Glutamate + ATP <=> L-Glutamyl-tRNA(Glu) + Diphosphate + AMP (R05578, EC 6.1.1.17). Catalysed by glutamyl-tRNA synthetase: THAPSDRAFT_38909, THAPSDRAFT_42226.
  L-Glutamyl-tRNA(Glu) <=> (S)-4-Amino-5-oxopentanoate. L-Glutamyl-tRNA(Glu) + NADPH + H+ <=> (S)-4-Amino-5-oxopentanoate + tRNA(Glu) + NADP+ (R04109, EC 1.2.1.70). Catalysed by glutamyl-tRNA reductase: THAPSDRAFT_270328.
  (S)-4-Amino-5-oxopentanoate <=> 5-Aminolevulinate. 5-Aminolevulinate <=> (S)-4-Amino-5-oxopentanoate (R02272, EC 5.4.3.8). Catalysed by glutamate-1-semialdehyde 2,1-aminomutase: THAPS_258111.
  5-Aminolevulinate <=> Porphobilinogen. 2 5-Aminolevulinate <=> Porphobilinogen + 2 H2O (R00036, EC 4.2.1.24). Catalysed by porphobilinogen synthase: THAPSDRAFT_270280.
  Porphobilinogen <=> Hydroxymethylbilane. 4 Porphobilinogen + H2O <=> Hydroxymethylbilane + 4 Ammonia (R00084, EC 2.5.1.61). Catalysed by hydroxymethylbilane synthase: PbgD (THAPSDRAFT_9021).
  Hydroxymethylbilane <=> Uroporphyrinogen III. Hydroxymethylbilane <=> Uroporphyrinogen III + H2O (R03165, EC 4.2.1.75). Catalysed by uroporphyrinogen-III synthase: UroS (THAPSDRAFT_2950).
  Isocitrate <=> Glyoxylate. Isocitrate <=> Succinate + Glyoxylate (R00479, EC 4.1.3.1). Catalysed by isocitrate/methylisocitrate lyase: THAPS_35523.
  3-Phospho-D-glycerate <=> 3-Phosphonooxypyruvate. 3-Phospho-D-glycerate + NAD+ <=> 3-Phosphonooxypyruvate + NADH + H+ (R01513, EC 1.1.1.95). Catalysed by D-3-phosphoglycerate dehydrogenase / 2-oxoglutarate reductase: THAPSDRAFT_25130, THAPSDRAFT_268970.
  D-Fructose 6-phosphate <=> D-Fructose 1,6-bisphosphate. Diphosphate + D-Fructose 6-phosphate <=> Orthophosphate + D-Fructose 1,6-bisphosphate (R00764, EC 2.7.1.90). Catalysed by diphosphate-dependent phosphofructokinase: PFK2 (THAPSDRAFT_22213).
  D-Ribose 5-phosphate <=> 5-Phospho-alpha-D-ribose 1-diphosphate. ATP + D-Ribose 5-phosphate <=> AMP + 5-Phospho-alpha-D-ribose 1-diphosphate (R01049, EC 2.7.6.1). Catalysed by ribose-phosphate pyrophosphokinase: PRS1 (THAPSDRAFT_26109), THAPSDRAFT_37156.
  L-Serine <=> O-Acetyl-L-serine. L-Serine + Acetyl-CoA <=> O-Acetyl-L-serine + CoA (R00586, EC 2.3.1.30). Catalysed by serine O-acetyltransferase: SAT1 (THAPSDRAFT_16842), THAPSDRAFT_270332, SAT2 (THAPSDRAFT_31984).
  Hydrogen sulfide + O-Acetyl-L-serine <=> Acetate + L-Cysteine. O-Acetyl-L-serine + Hydrogen sulfide <=> L-Cysteine + Acetate (R00897, EC 2.5.1.47). Catalysed by cysteine synthase: THAPSDRAFT_270338, THAPSDRAFT_38294.
  L-Serine <=> 5,10-Methylenetetrahydromethanopterin. L-Serine + 5,6,7,8-Tetrahydromethanopterin <=> 5,10-Methylenetetrahydromethanopterin + Glycine + H2O (R09099, EC 2.1.2.1). Catalysed by glycine hydroxymethyltransferase: THAPSDRAFT_26031, THAPSDRAFT_26190, THAPS_269942.
  2-Phospho-D-glycerate <=> 3-Phospho-D-glycerate (R01518, EC 5.4.2.11). Catalysed by 2,3-bisphosphoglycerate-dependent phosphoglycerate mutase: THAPSDRAFT_17651, THAPSDRAFT_17735, THAPSDRAFT_260919, PGAM4 (THAPSDRAFT_263397), PGAM2 (THAPSDRAFT_27850), PGAM1 (THAPSDRAFT_28350).
  alpha-D-Glucose 6-phosphate <=> beta-D-Fructose 6-phosphate (R02740, EC 5.3.1.9). Catalysed by glucose-6-phosphate isomerase: THAPSDRAFT_270301, GPI3.
  Homogentisate <=> 4-Maleylacetoacetate. Homogentisate + Oxygen <=> 4-Maleylacetoacetate (R02519, EC 1.13.11.5). Catalysed by homogentisate 1,2-dioxygenase: THAPSDRAFT_34900.
  S-(Hydroxymethyl)glutathione <=> S-Formylglutathione. S-(Hydroxymethyl)glutathione + NAD+ <=> S-Formylglutathione + NADH + H+ (R06983, EC 1.1.1.284). Catalysed by S-(hydroxymethyl)glutathione dehydrogenase / alcohol dehydrogenase: THAPSDRAFT_26523.
  Coenzyme F420 <=> Reduced coenzyme F420. Coenzyme F420 + Hydrogen <=> Reduced coenzyme F420 (R03025, EC 1.12.98.1). Catalysed by coenzyme F420 hydrogenase subunit beta: THAPSDRAFT_14482.
  Xanthine <=> Urate. Xanthine + NAD+ + H2O <=> Urate + NADH + H+ (R02103, EC 1.17.1.4). Catalysed by xanthine dehydrogenase/oxidase: THAPSDRAFT_270071.
  (S)-Allantoin <=> Allantoate. (S)-Allantoin + H2O <=> Allantoate (R02425, EC 3.5.2.5). Catalysed by allantoinase: CDA1 (THAPSDRAFT_263642).
  Allantoate <=> (S)-Ureidoglycolate + Urea. Allantoate + H2O <=> (S)-Ureidoglycolate + Urea (R02422, EC 3.5.3.4). Catalysed by allantoicase: THAPSDRAFT_262034.
  Urea <=> HCO3- + Ammonia. Urea + 2 H2O <=> HCO3- + 2 Ammonia (R13420, EC 3.5.1.5). Catalysed by urease: URE (THAPSDRAFT_30193).
  Ammonia <=> L-Glutamine. ATP + L-Glutamate + Ammonia <=> ADP + Orthophosphate + L-Glutamine (R00253, EC 6.3.1.2). Catalysed by glutamine synthetase: GLNA (THAPSDRAFT_26051), GLNN (THAPSDRAFT_270138).
  3'-Phosphoadenylyl sulfate <=> Adenylyl sulfate. 3'-Phosphoadenylyl sulfate + H2O <=> Adenylyl sulfate + Orthophosphate (R00508, EC 3.1.3.7). Catalysed by 3'(2'), 5'-bisphosphate nucleotidase: THAPSDRAFT_263360, THAPSDRAFT_263722.
  Sulfite <=> Sulfate. Sulfite + Oxygen + H2O <=> Sulfate + Hydrogen peroxide (R00533, EC 1.8.3.1). Catalysed by sulfite oxidase: SUOX (THAPSDRAFT_263844).
  S-Sulfanylglutathione <=> Sulfite. S-Sulfanylglutathione + Oxygen + H2O <=> Glutathione + Sulfite (R08678, EC 1.13.11.18). Catalysed by sulfur dioxygenase: THAPSDRAFT_17946.
  Thiosulfate <=> Sulfite. Thiosulfate + Cyanide ion <=> Sulfite + Thiocyanate (R01931, EC 2.8.1.1). Catalysed by thiosulfate/3-mercaptopyruvate sulfurtransferase: THAPSDRAFT_10612, THAPSDRAFT_7478.
  Carbamoyl phosphate <=> Ammonia + CO2. 2 ATP + Ammonia + CO2 + H2O <=> 2 ADP + Orthophosphate + Carbamoyl phosphate (R00149, EC 6.3.4.16). Catalysed by carbamoyl-phosphate synthase (ammonia): THAPSDRAFT_40323.
  D-Glucose 1-phosphate <=> UDP-glucose. UTP + D-Glucose 1-phosphate <=> Diphosphate + UDP-glucose (R00289, EC 2.7.7.64, 2.7.7.9). Catalysed by UTP--glucose-1-phosphate uridylyltransferase: THAPSDRAFT_262059; UDP-sugar pyrophosphorylase: THAPSDRAFT_13482, THAPSDRAFT_42326.
  UDP-glucose <=> UDP-glucuronate. UDP-glucose + H2O + 2 NAD+ <=> UDP-glucuronate + 2 NADH + 2 H+ (R00286, EC 1.1.1.22). Catalysed by UDPglucose 6-dehydrogenase: UGDH1 (THAPSDRAFT_42368).
  O-Phospho-L-serine <=> L-Serine. O-Phospho-L-serine + H2O <=> L-Serine + Orthophosphate (R00582, EC 3.1.3.3). Catalysed by phosphoserine phosphatase: THAPSDRAFT_32137.
  Ethanol <=> Acetaldehyde. Ethanol + NADP+ <=> Acetaldehyde + NADPH + H+ (R00746, EC 1.1.1.2). Catalysed by alcohol dehydrogenase (NADP+): THAPSDRAFT_40021.
  Ethanol <=> Acetaldehyde. Ethanol + NAD+ <=> Acetaldehyde + NADH + H+ (R00754, EC 1.1.1.1). Catalysed by alcohol dehydrogenase: ADH1 (THAPSDRAFT_1394); S-(hydroxymethyl)glutathione dehydrogenase / alcohol dehydrogenase: THAPSDRAFT_26523.
  D-Fructose 1-phosphate <=> Glycerone phosphate. D-Fructose 1-phosphate <=> Glycerone phosphate + D-Glyceraldehyde (R02568, EC 4.1.2.13). Catalysed by fructose-bisphosphate aldolase, class I: ALDO4; fructose-bisphosphate aldolase, class II: ALDO2, THAPSDRAFT_270288, THAPSDRAFT_270396.
  alpha-D-Glucose <=> beta-D-Glucose (R01602, EC 5.1.3.3). Catalysed by aldose 1-epimerase: THAPSDRAFT_15858.
  beta-D-Glucose <=> beta-D-Glucose 6-phosphate. ATP + beta-D-Glucose <=> ADP + beta-D-Glucose 6-phosphate (R01600, EC 2.7.1.2). Catalysed by glucokinase: GLK1 (THAPSDRAFT_261320).
  alpha-D-Glucose <=> alpha-D-Glucose 6-phosphate. ATP + alpha-D-Glucose <=> ADP + alpha-D-Glucose 6-phosphate (R01786, EC 2.7.1.2). Catalysed by glucokinase: GLK1.
  D-Glucose 1-phosphate <=> alpha-D-Glucose 6-phosphate (R00959, EC 5.4.2.2). Catalysed by phosphoglucomutase: PGM2 (THAPSDRAFT_268621), THAPSDRAFT_270348, THAPS_263111.
  Butanoyl-CoA <=> Crotonoyl-CoA. Butanoyl-CoA + FAD <=> FADH2 + Crotonoyl-CoA (R01175, EC 1.3.8.1). Catalysed by butyryl-CoA dehydrogenase: ACD1 (THAPS_35710).
  myo-Inositol <=> 2,4,6/3,5-Pentahydroxycyclohexanone. myo-Inositol + NAD+ <=> 2,4,6/3,5-Pentahydroxycyclohexanone + NADH + H+ (R01183, EC 1.1.1.18). Catalysed by myo-inositol 2-dehydrogenase / D-chiro-inositol 1-dehydrogenase: THAPSDRAFT_8703.
  D-Glucuronate 1-phosphate <=> UDP-glucuronate. UTP + D-Glucuronate 1-phosphate <=> Diphosphate + UDP-glucuronate (R01381, EC 2.7.7.64). Catalysed by UDP-sugar pyrophosphorylase: THAPSDRAFT_13482, THAPSDRAFT_42326.
  Pyridoxine <=> Pyridoxal. Pyridoxine + NADP+ <=> Pyridoxal + NADPH + H+ (R01708, EC 1.1.1.65). Catalysed by pyridoxine 4-dehydrogenase: THAPSDRAFT_261284.
  Pyridoxamine <=> Pyridoxal. Pyridoxamine + H2O + Oxygen <=> Pyridoxal + Ammonia + Hydrogen peroxide (R01710, EC 1.4.3.5). Catalysed by pyridoxamine 5'-phosphate oxidase: THAPSDRAFT_6612.
  Pyridoxine <=> Pyridoxal. Pyridoxine + Oxygen <=> Pyridoxal + Hydrogen peroxide (R01711, EC 1.4.3.5). Catalysed by pyridoxamine 5'-phosphate oxidase: THAPSDRAFT_6612.
  L-Homoserine <=> O-Phospho-L-homoserine. ATP + L-Homoserine <=> ADP + O-Phospho-L-homoserine (R01771, EC 2.7.1.39). Catalysed by homoserine kinase: THAPSDRAFT_28592.
  O-Phospho-L-homoserine <=> L-Threonine. O-Phospho-L-homoserine + H2O <=> L-Threonine + Orthophosphate (R01466, EC 4.2.3.1). Catalysed by threonine synthase: THAPSDRAFT_268070, THAPSDRAFT_269704.
  L-Threonine <=> Glycine. L-Threonine <=> Glycine + Acetaldehyde (R00751, EC 4.1.2.48). Catalysed by threonine aldolase: THAPSDRAFT_33203.
  L-Homoserine <=> L-Aspartate 4-semialdehyde. L-Homoserine + NAD+ <=> L-Aspartate 4-semialdehyde + NADH + H+ (R01773, EC 1.1.1.3). Catalysed by bifunctional aspartokinase / homoserine dehydrogenase 1: THAPS_29008.
  L-Homoserine <=> L-Aspartate 4-semialdehyde. L-Homoserine + NADP+ <=> L-Aspartate 4-semialdehyde + NADPH + H+ (R01775, EC 1.1.1.3). Catalysed by bifunctional aspartokinase / homoserine dehydrogenase 1: THAPS_29008.
  L-Homoserine <=> O-Succinyl-L-homoserine. Succinyl-CoA + L-Homoserine <=> CoA + O-Succinyl-L-homoserine (R01777, EC 2.3.1.46). Catalysed by homoserine O-acetyltransferase/O-succinyltransferase: THAPSDRAFT_12141.
  L-Rhamnonate <=> 2-Dehydro-3-deoxy-L-rhamnonate. L-Rhamnonate <=> 2-Dehydro-3-deoxy-L-rhamnonate + H2O (R03774, EC 4.2.1.90). Catalysed by L-rhamnonate dehydratase: THAPSDRAFT_32882.
  6-Hydroxyhexanoic acid <=> Adipate semialdehyde. 6-Hydroxyhexanoic acid + NADP+ <=> Adipate semialdehyde + NADPH + H+ (R05231, EC 1.1.1.2). Catalysed by alcohol dehydrogenase (NADP+): THAPSDRAFT_40021.
  LL-2,6-Diaminoheptanedioate <=> meso-2,6-Diaminoheptanedioate (R02735, EC 5.1.1.7). Catalysed by diaminopimelate epimerase: THAPSDRAFT_36614.
  meso-2,6-Diaminoheptanedioate <=> L-Lysine. meso-2,6-Diaminoheptanedioate <=> L-Lysine + CO2 (R00451, EC 4.1.1.20). Catalysed by diaminopimelate decarboxylase: THAPSDRAFT_20613.
  3-Hydroxy-5-methylhex-4-enoyl-CoA <=> 5-Methyl-3-oxo-4-hexenoyl-CoA. 3-Hydroxy-5-methylhex-4-enoyl-CoA + NAD+ <=> 5-Methyl-3-oxo-4-hexenoyl-CoA + NADH + H+ (R08094, EC 1.1.1.35). Catalysed by 3-hydroxyacyl-CoA dehydrogenase: THAPSDRAFT_11182.
  O-Phospho-L-serine <=> 3-Phosphonooxypyruvate. O-Phospho-L-serine + 2-Oxoglutarate <=> 3-Phosphonooxypyruvate + L-Glutamate (R04173, EC 2.6.1.52). Catalysed by phosphoserine aminotransferase: THAPSDRAFT_14979.
  2,3,4,5-Tetrahydrodipicolinate <=> (2S,4S)-4-Hydroxy-2,3,4,5-tetrahydrodipicolinate. 2,3,4,5-Tetrahydrodipicolinate + NAD+ + H2O <=> (2S,4S)-4-Hydroxy-2,3,4,5-tetrahydrodipicolinate + NADH + H+ (R04198, EC 1.17.1.8). Catalysed by 4-hydroxy-tetrahydrodipicolinate reductase: THAPSDRAFT_28544.
  2,3,4,5-Tetrahydrodipicolinate <=> (2S,4S)-4-Hydroxy-2,3,4,5-tetrahydrodipicolinate. 2,3,4,5-Tetrahydrodipicolinate + NADP+ + H2O <=> (2S,4S)-4-Hydroxy-2,3,4,5-tetrahydrodipicolinate + NADPH + H+ (R04199, EC 1.17.1.8). Catalysed by 4-hydroxy-tetrahydrodipicolinate reductase: THAPSDRAFT_28544.
  Chloroacetaldehyde <=> Chloroacetic acid. Chloroacetaldehyde + NAD+ + H2O <=> Chloroacetic acid + NADH + H+ (R05286, EC 1.2.1.3). Catalysed by aldehyde dehydrogenase (NAD+): ALD3, ALD1, THAPS_35420.
  trans-3-Chloro-2-propene-1-ol <=> trans-3-Chloroallyl aldehyde. trans-3-Chloro-2-propene-1-ol + NAD+ <=> trans-3-Chloroallyl aldehyde + NADH + H+ (R05233, EC 1.1.1.1). Catalysed by alcohol dehydrogenase: ADH1; S-(hydroxymethyl)glutathione dehydrogenase / alcohol dehydrogenase: THAPSDRAFT_26523.
  trans-3-Chloroallyl aldehyde <=> trans-3-Chloroacrylic acid. trans-3-Chloroallyl aldehyde + H2O <=> trans-3-Chloroacrylic acid + 2 H+ (R05237, EC 1.2.1.3). Catalysed by aldehyde dehydrogenase (NAD+): ALD3, ALD1, THAPS_35420.
  cis-3-Chloro-2-propene-1-ol <=> cis-3-Chloroallyl aldehyde. cis-3-Chloro-2-propene-1-ol + NAD+ <=> cis-3-Chloroallyl aldehyde + NADH + H+ (R05234, EC 1.1.1.1). Catalysed by alcohol dehydrogenase: ADH1; S-(hydroxymethyl)glutathione dehydrogenase / alcohol dehydrogenase: THAPSDRAFT_26523.
  cis-3-Chloroallyl aldehyde <=> cis-3-Chloroacrylic acid. cis-3-Chloroallyl aldehyde + H2O <=> cis-3-Chloroacrylic acid + 2 H+ (R05238, EC 1.2.1.3). Catalysed by aldehyde dehydrogenase (NAD+): ALD3, ALD1, THAPS_35420.
  1-Hydroxymethylnaphthalene <=> 1-Naphthaldehyde. 1-Hydroxymethylnaphthalene + NAD+ <=> 1-Naphthaldehyde + NADH + H+ (R06917, EC 1.1.1.1). Catalysed by alcohol dehydrogenase: ADH1; S-(hydroxymethyl)glutathione dehydrogenase / alcohol dehydrogenase: THAPSDRAFT_26523.
  (2-Naphthyl)methanol <=> 2-Naphthaldehyde. (2-Naphthyl)methanol + NAD+ <=> 2-Naphthaldehyde + NADH + H+ (R06927, EC 1.1.1.1). Catalysed by alcohol dehydrogenase: ADH1; S-(hydroxymethyl)glutathione dehydrogenase / alcohol dehydrogenase: THAPSDRAFT_26523.
  1D-chiro-Inositol <=> 1-Keto-D-chiro-inositol. 1D-chiro-Inositol + NAD+ <=> 1-Keto-D-chiro-inositol + NADH + H+ (R09951, EC 1.1.1.369). Catalysed by myo-inositol 2-dehydrogenase / D-chiro-inositol 1-dehydrogenase: THAPSDRAFT_8703.

[Other genes on the map]
  THAPSDRAFT_38632: predicted protein [K15889; EC 3.1.1.-]

Name of this pathway: Microbial metabolism in diverse environments - Thalassiosira pseudonana
KEGG pathway tps01120
Class: Pathway map

[Modules complete in this genome]
  Pentose phosphate pathway, oxidative phase, glucose-6P => ribulose-5P (M00006)
  Assimilatory sulfate reduction, sulfate => H2S (M00176)
  Assimilatory nitrate reduction, nitrate => ammonia (M00531)
  CAM (Crassulacean acid metabolism), dark (M00168)
  CAM (Crassulacean acid metabolism), light (M00169)
